Glycolysis and Gluconeogenesis in Shigella flexneri 2a str. 2457T
Subsystem of Shigella flexneri 2a str. 2457T SEED model (ModelSEED/ProjectNotebooks), a genome-scale metabolic model of Shigella flexneri 2a str. 2457T. It holds 5 reactions and 8 genes.

reaction | equation | compartment | EC | gene rule | PMID
rxn00781: D-Glyceraldehyde-3-phosphate:NAD+ oxidoreductase(phosphorylating) | NAD + Phosphate + Glyceraldehyde3-phosphate <=> NADH + 1,3-Bisphospho-D-glycerate | cytosol | 1.2.1.12 | peg.1388 | -
rxn01100: ATP:3-phospho-D-glycerate 1-phosphotransferase | ATP + H+ + 3-Phosphoglycerate <=> ADP + 1,3-Bisphospho-D-glycerate | cytosol | 2.7.2.3 | peg.2663 | -
rxn00459: 2-Phospho-D-glycerate hydro-lyase | 2-Phospho-D-glycerate <=> H2O + Phosphoenolpyruvate | cytosol | 4.2.1.11 | peg.2555 | -
rxn00549: D-Fructose-1,6-bisphosphate 1-phosphohydrolase | H2O + D-fructose-1,6-bisphosphate => Phosphate + H+ + D-fructose-6-phosphate | cytosol | 3.1.3.11 | peg.3211 or peg.3909 | -
rxn01106: 2-Phospho-D-glycerate 2,3-phosphomutase | 2-Phospho-D-glycerate <=> 3-Phosphoglycerate | cytosol | 5.4.2.1 | peg.3541 or peg.4060 or peg.518 | -

Genes: peg.1388, peg.2555, peg.3211, peg.3909, peg.3541, peg.4060, peg.518, peg.2663